Oxidative Phosphorylation in Nocardia brasiliensis ATCC 700358
Subsystem of KBase model GCF_000250675.2, a genome-scale metabolic model of Nocardia brasiliensis ATCC 700358. It holds 10 reactions and 36 genes.
The model file names no subsystems; reactions are grouped by the subsystem or pathway that their identifiers have in BiGG, VMH, KEGG or MetaCyc, so a group may be only a fragment of its pathway.

- 2 H+ [cytosol] + H2 [cytosol] + Ubiquinone-8 [cytosol] => 2 H+ [extracellular space] + Ubiquinol-8 [cytosol]. hydrogenase (ubiquinone-8: 2 protons) (EC 1.18.99.1), encoded by O3I_RS03320.
- FADH2 + Ubiquinone-8 => FAD + H+ + Ubiquinol-8 in the cytosol. succinate dehyrdogenase, encoded by (O3I_RS05450 and O3I_RS35805 and O3I_RS41845 and O3I_RS05445 and O3I_RS41850) or O3I_RS05460 or O3I_RS05455.
- NADH + H+ + 2-Demethylmenaquinone 8 => NAD + 2-Demethylmenaquinol 8 in the cytosol. quinone reductase (EC 1.6.5.2, 1.6.5.3), encoded by O3I_RS32435 and O3I_RS09095 and O3I_RS07770 and O3I_RS10130 and O3I_RS39700 and O3I_RS19290 and O3I_RS27590.
- NADH [cytosol] + NADP [cytosol] + 2 H+ [extracellular space] <=> NAD [cytosol] + NADPH [cytosol] + 2 H+ [cytosol]. NAD(P) transhydrogenase (EC 1.6.1.1), encoded by O3I_RS05985 and O3I_RS05995 and O3I_RS05990.
- L-Lactate + Ubiquinone-8 => Pyruvate + Ubiquinol-8 in the cytosol. lactate oxidation (EC 1.1.2.3), encoded by O3I_RS10745 and O3I_RS17675.
- 2 H+ [cytosol] + Nitrate [cytosol] + Ubiquinol-8 [cytosol] => H2O [cytosol] + 2 H+ [extracellular space] + Nitrite [cytosol] + Ubiquinone-8 [cytosol]. Nitrate reductase (Ubiquinol-8) (EC 1.7.99.4), encoded by O3I_RS38740 or (O3I_RS34890 and O3I_RS34880 and O3I_RS22325 and O3I_RS22320 and O3I_RS34875 and O3I_RS34900 and O3I_RS34895 and O3I_RS22315 and O3I_RS08350 and O3I_RS22330).
- 2 H+ [cytosol] + Nitrate [cytosol] + Menaquinol 8 [cytosol] <=> H2O [cytosol] + 2 H+ [extracellular space] + Nitrite [cytosol] + Menaquinone 8 [cytosol]. Nitrate reductase (Menaquinol-8), encoded by O3I_RS34975 or O3I_RS38740 or (O3I_RS34890 and O3I_RS34880 and O3I_RS22325 and O3I_RS22320 and O3I_RS34900 and O3I_RS34875 and O3I_RS34895 and O3I_RS22315 and O3I_RS08350 and O3I_RS22330).
- NADH + H+ + Menaquinone 8 => NAD + Menaquinol 8 in the cytosol. NADH dehydrogenase (menaquinone-8 & 0 protons) (EC 1.6.5.3), encoded by O3I_RS32435 and O3I_RS09095 and O3I_RS07770 and O3I_RS10130 and O3I_RS39700 and O3I_RS19290 and O3I_RS27590.
- 0.5 O2 [cytosol] + 2 H+ [cytosol] + Menaquinol 8 [cytosol] => H2O [cytosol] + 2 H+ [extracellular space] + Menaquinone 8 [cytosol]. cytochrome oxidase bd (menaquinol-8: 2 protons), encoded by (O3I_RS11685 and O3I_RS01225) or O3I_RS03320 or O3I_RS11680 or O3I_RS03325 or O3I_RS05460.
- L-Lactate + Menaquinone 8 => Pyruvate + Menaquinol 8 in the cytosol. L-Lactate dehydrogenase (menaquinone) (EC 1.1.2.3), encoded by O3I_RS10745 and O3I_RS17675.